A KEGG organism pathway
Organism: Lactococcus lactis subsp. lactis IO-1 (Prokaryotes > Bacteria > Bacilli > Lactococcus)
Genes are placed on KEGG's reference pathway by orthology. The organism may not use every step.

Reaction sequence 1:
(1) alpha-D-Glucose => alpha-D-Glucose 6-phosphate. ATP + alpha-D-Glucose <=> ADP + alpha-D-Glucose 6-phosphate (R01786, EC 2.7.1.2). Catalysed by glucokinase: glk (lilo_2014).
(2) alpha-D-Glucose 6-phosphate <=> D-Fructose 6-phosphate (R13199, EC 5.3.1.9). Catalysed by glucose-6-phosphate isomerase: pgiA (lilo_2140).
(3) D-Fructose 6-phosphate => D-Fructose 1,6-bisphosphate. ATP + D-Fructose 6-phosphate <=> ADP + D-Fructose 1,6-bisphosphate (R00756, EC 2.7.1.11). Catalysed by 6-phosphofructokinase 1: pfk (lilo_1307).
(4) D-Fructose 1,6-bisphosphate <=> Glycerone phosphate + D-Glyceraldehyde 3-phosphate (R01068, EC 4.1.2.13). Catalysed by fructose-bisphosphate aldolase, class II: lilo_1276, fbaA (lilo_1913).
(5) Glycerone phosphate <=> D-Glyceraldehyde 3-phosphate. D-Glyceraldehyde 3-phosphate <=> Glycerone phosphate (R01015, EC 5.3.1.1). Catalysed by triosephosphate isomerase (TIM): tpiA (lilo_1035).
(6) D-Glyceraldehyde 3-phosphate <=> 3-Phospho-D-glyceroyl phosphate. D-Glyceraldehyde 3-phosphate + Orthophosphate + NAD+ <=> 3-Phospho-D-glyceroyl phosphate + NADH + H+ (R01061, EC 1.2.1.12). Catalysed by glyceraldehyde 3-phosphate dehydrogenase (phosphorylating): gapA (lilo_0448), gapB (lilo_2214).
(7) 3-Phospho-D-glyceroyl phosphate <=> 3-Phospho-D-glycerate. ATP + 3-Phospho-D-glycerate <=> ADP + 3-Phospho-D-glyceroyl phosphate (R01512, EC 2.7.2.3). Catalysed by phosphoglycerate kinase: pgk (lilo_0202).
(8) 3-Phospho-D-glycerate <=> 2-Phospho-D-glycerate. 2-Phospho-D-glycerate <=> 3-Phospho-D-glycerate (R01518, EC 5.4.2.11). Catalysed by 2,3-bisphosphoglycerate-dependent phosphoglycerate mutase: pmg (lilo_0303), yrgI (lilo_1695).
(9) 2-Phospho-D-glycerate <=> Phosphoenolpyruvate. 2-Phospho-D-glycerate <=> Phosphoenolpyruvate + H2O (R00658, EC 4.2.1.11). Catalysed by enolase 1/2/3: enoB (lilo_0231), enoA (lilo_0526).
(10) Phosphoenolpyruvate => Pyruvate. ATP + Pyruvate <=> ADP + Phosphoenolpyruvate (R00200, EC 2.7.1.40). Catalysed by pyruvate kinase: pyk (lilo_1306).

Reaction sequence 2:
(1) Pyruvate + Thiamin diphosphate => 2-(alpha-Hydroxyethyl)thiamine diphosphate. Pyruvate + Thiamin diphosphate <=> 2-(alpha-Hydroxyethyl)thiamine diphosphate + CO2 (R00014, EC 1.2.4.1). Catalysed by pyruvate dehydrogenase E1 component subunit alpha: pdhA (lilo_0036); pyruvate dehydrogenase E1 component subunit beta: pdhB (lilo_0035).
(2) 2-(alpha-Hydroxyethyl)thiamine diphosphate + Enzyme N6-(lipoyl)lysine <=> [Dihydrolipoyllysine-residue acetyltransferase] S-acetyldihydrolipoyllysine + Thiamin diphosphate (R03270, EC 1.2.4.1). Catalysed by pyruvate dehydrogenase E1 component subunit alpha: pdhA; pyruvate dehydrogenase E1 component subunit beta: pdhB.
(3) [Dihydrolipoyllysine-residue acetyltransferase] S-acetyldihydrolipoyllysine <=> Acetyl-CoA + Enzyme N6-(dihydrolipoyl)lysine. Acetyl-CoA + Enzyme N6-(dihydrolipoyl)lysine <=> CoA + [Dihydrolipoyllysine-residue acetyltransferase] S-acetyldihydrolipoyllysine (R02569, EC 2.3.1.12). Catalysed by pyruvate dehydrogenase E2 component (dihydrolipoyllysine-residue acetyltransferase): pdhC (lilo_0034).
Alternative to steps 1-3: Pyruvate => Acetyl-CoA. Pyruvate + CoA + NAD+ <=> Acetyl-CoA + CO2 + NADH + H+ (R00209, EC 1.2.1.104). Catalysed by pyruvate dehydrogenase E1 component subunit alpha: pdhA; pyruvate dehydrogenase E1 component subunit beta: pdhB; dihydrolipoyl dehydrogenase: pdhD (lilo_0033); pyruvate dehydrogenase E2 component (dihydrolipoyllysine-residue acetyltransferase): pdhC. Alternatively: 2 Reduced ferredoxin + Acetyl-CoA + CO2 + 2 H+ <=> 2 Oxidized ferredoxin + Pyruvate + CoA (R01196, EC 1.2.7.1). Catalysed by pyruvate-ferredoxin/flavodoxin oxidoreductase: nifJ (lilo_0387). Alternatively: Pyruvate + CoA + Oxidized flavodoxin <=> Acetyl-CoA + CO2 + Reduced flavodoxin (R10866, EC 1.2.8.1). Catalysed by pyruvate-ferredoxin/flavodoxin oxidoreductase: nifJ.
(4) Enzyme N6-(dihydrolipoyl)lysine <=> Enzyme N6-(lipoyl)lysine. Enzyme N6-(dihydrolipoyl)lysine + NAD+ <=> Enzyme N6-(lipoyl)lysine + NADH + H+ (R07618, EC 1.8.1.4). Catalysed by dihydrolipoyl dehydrogenase: pdhD.

Further reactions:
D-Fructose 1,6-bisphosphate => D-Fructose 6-phosphate. D-Fructose 1,6-bisphosphate + H2O <=> D-Fructose 6-phosphate + Orthophosphate (R00762, EC 3.1.3.11). Catalysed by fructose-1,6-bisphosphatase III: fbp (lilo_0213).
alpha-D-Glucose <=> beta-D-Glucose (R01602, EC 5.1.3.3). Catalysed by aldose 1-epimerase: xylM (lilo_1427), galM (lilo_1972).
beta-D-Glucose => beta-D-Glucose 6-phosphate. ATP + beta-D-Glucose <=> ADP + beta-D-Glucose 6-phosphate (R01600, EC 2.7.1.2). Catalysed by glucokinase: glk.
alpha-D-Glucose 6-phosphate <=> beta-D-Glucose 6-phosphate (R02739, EC 5.3.1.9). Catalysed by glucose-6-phosphate isomerase: pgiA.
alpha-D-Glucose 6-phosphate <=> beta-D-Fructose 6-phosphate (R02740, EC 5.3.1.9). Catalysed by glucose-6-phosphate isomerase: pgiA.
(S)-Lactate <=> Pyruvate. (S)-Lactate + NAD+ <=> Pyruvate + NADH + H+ (R00703, EC 1.1.1.27). Catalysed by L-lactate dehydrogenase: ldhB (lilo_0339), lilo_0407, ldhX (lilo_1030), ldh (lilo_1305).
Ethanol <=> Acetaldehyde. Ethanol + NAD+ <=> Acetaldehyde + NADH + H+ (R00754, EC 1.1.1.1). Catalysed by acetaldehyde dehydrogenase / alcohol dehydrogenase: adhE (lilo_2129); alcohol dehydrogenase, propanol-preferring: adhA (lilo_1790).
D-Glucose 1-phosphate => alpha-D-Glucose. D-Glucose 1-phosphate + H2O <=> alpha-D-Glucose + Orthophosphate (R00947, EC 3.1.3.10). Catalysed by glucose-1-phosphatase: ybbC (lilo_0070).
D-Glucose => alpha-D-Glucose 6-phosphate. Protein N(pi)-phospho-L-histidine + D-Glucose <=> Protein histidine + alpha-D-Glucose 6-phosphate (R02738, EC 2.7.1.199). Catalysed by sugar PTS system EIIA component: yedE (lilo_0392).
Salicin => Salicin 6-phosphate. Protein N(pi)-phospho-L-histidine + Salicin <=> Protein histidine + Salicin 6-phosphate (R04394, EC 2.7.1.-). Catalysed by sugar PTS system EIIA component: yedE.
Salicin 6-phosphate => beta-D-Glucose 6-phosphate. Salicin 6-phosphate + H2O <=> Salicyl alcohol + beta-D-Glucose 6-phosphate (R05134, EC 3.2.1.86). Catalysed by 6-phospho-beta-glucosidase: bglS (lilo_0140), bglA (lilo_0382), yidC (lilo_0756), yrcA (lilo_1650), bglH (lilo_1377), ypcA (lilo_1407).
Arbutin => Arbutin 6-phosphate. Protein N(pi)-phospho-L-histidine + Arbutin <=> Protein histidine + Arbutin 6-phosphate (R05132, EC 2.7.1.-). Catalysed by sugar PTS system EIIA component: yedE.
Arbutin 6-phosphate => beta-D-Glucose 6-phosphate. Arbutin 6-phosphate + H2O <=> Hydroquinone + beta-D-Glucose 6-phosphate (R05133, EC 3.2.1.86). Catalysed by 6-phospho-beta-glucosidase: bglS, bglA, yidC, yrcA, bglH, ypcA.

Compounds on the reference map, across all species:
Pyruvate; Acetyl-CoA; D-Glucose; Acetate; Oxaloacetate; Thiamin diphosphate; Phosphoenolpyruvate; Acetaldehyde; D-Fructose 6-phosphate; D-Glucose 1-phosphate; Glycerone phosphate; D-Glyceraldehyde 3-phosphate; (S)-Lactate; 3-Phospho-D-glycerate; beta-D-Glucose; 3-Phospho-D-glyceroyl phosphate; alpha-D-Glucose; D-Fructose 1,6-bisphosphate; Ethanol; 2-Phospho-D-glycerate; alpha-D-Glucose 6-phosphate; 2,3-Bisphospho-D-glycerate; beta-D-Glucose 6-phosphate; Salicin; 2-(alpha-Hydroxyethyl)thiamine diphosphate; Arbutin; Arbutin 6-phosphate; Salicin 6-phosphate; Enzyme N6-(lipoyl)lysine; Enzyme N6-(dihydrolipoyl)lysine; [Dihydrolipoyllysine-residue acetyltransferase] S-acetyldihydrolipoyllysine

This pathway is Glycolysis / Gluconeogenesis - Lactococcus lactis subsp. lactis IO-1.
KEGG pathway lls00010
Class: Metabolism > Carbohydrate metabolism

Glycolysis is the process of converting glucose into pyruvate and generating small amounts of ATP (energy) and NADH (reducing power). It is a central pathway that produces important precursor metabolites: six-carbon compounds of glucose-6P and fructose-6P and three-carbon compounds of glycerone-P, glyceraldehyde-3P, glycerate-3P, phosphoenolpyruvate, and pyruvate. Acetyl-CoA, another important precursor metabolite, is produced by oxidative decarboxylation of pyruvate. When the enzyme genes of this pathway are examined in completely sequenced genomes, the reaction steps of three-carbon compounds from glycerone-P to pyruvate form a conserved core module, which is found in almost all organisms and which sometimes contains operon structures in bacterial genomes. Gluconeogenesis is a synthesis pathway of glucose from noncarbohydrate precursors. It is essentially a reversal of glycolysis with minor variations of alternative paths.

Modules complete in this genome:
Glycolysis, core module involving three-carbon compounds (M00002)
Glycolysis (Embden-Meyerhof pathway), glucose => pyruvate (M00001)
Pyruvate oxidation, pyruvate => acetyl-CoA (M00307)

Related pathways:
Citrate cycle (TCA cycle); Pentose phosphate pathway; Starch and sucrose metabolism; Pyruvate metabolism; Propanoate metabolism; Carbon fixation by Calvin cycle
